Phosphatidylinositol transfer protein alpha isoform (gene PITPNA, UniProt Q00169, HMDBP02524, locus 17p13.3); also called PI-TP-alpha, PtdIns transfer protein alpha, PtdInsTP alpha (part 4 of 10)

Organism: Homo sapiens

Associated metabolites:
PC(18:2(9Z,11E)+=O(13)/22:3(10Z,13Z,16Z)); PC(18:2(9Z,11E)+=O(13)/22:4(7Z,10Z,13Z,16Z)); PC(18:2(9Z,11E)+=O(13)/22:5(4Z,7Z,10Z,13Z,16Z)); PC(18:2(9Z,11E)+=O(13)/22:5(7Z,10Z,13Z,16Z,19Z)); PC(18:2(9Z,11E)+=O(13)/22:6(4Z,7Z,10Z,13Z,16Z,19Z)); PC(18:2(9Z,11E)+=O(13)/24:0); PC(18:2(9Z,11E)+=O(13)/24:1(15Z)); PC(18:2(9Z,11E)+=O(13)/2:0); PC(18:2(9Z,11E)+=O(13)/DiMe(11,3)); PC(18:2(9Z,11E)+=O(13)/DiMe(11,5)); PC(18:2(9Z,11E)+=O(13)/DiMe(13,5)); PC(18:2(9Z,11E)+=O(13)/DiMe(9,3)); PC(18:2(9Z,11E)+=O(13)/DiMe(9,5)); PC(18:2(9Z,11E)+=O(13)/P-16:0); PC(18:2(9Z,11E)+=O(13)/P-18:0); PC(18:2(9Z,11E)+=O(13)/P-18:1(11Z)); PC(18:2(9Z,11E)+=O(13)/P-18:1(9Z)); PC(18:2(9Z,12Z)/17:0); PC(18:2(9Z,12Z)/18:1(12Z)-2OH(9,10)); PC(18:2(9Z,12Z)/18:1(12Z)-O(9S,10R)); PC(18:2(9Z,12Z)/18:1(9Z)-O(12,13)); PC(18:2(9Z,12Z)/18:2(10E,12Z)+=O(9)); PC(18:2(9Z,12Z)/18:2(9Z,11E)+=O(13)); PC(18:2(9Z,12Z)/18:3(10,12,15)-OH(9)); PC(18:2(9Z,12Z)/18:3(9,11,15)-OH(13)); PC(18:2(9Z,12Z)/19:0); PC(18:2(9Z,12Z)/20:3(5Z,11Z,14Z)-O(8,9)); PC(18:2(9Z,12Z)/20:3(5Z,8Z,11Z)-O(14R,15S)); PC(18:2(9Z,12Z)/20:3(5Z,8Z,14Z)-O(11S,12R)); PC(18:2(9Z,12Z)/20:3(6,8,11)-OH(5)); PC(18:2(9Z,12Z)/20:3(8Z,11Z,14Z)-2OH(5,6)); PC(18:2(9Z,12Z)/20:3(8Z,11Z,14Z)-O(5,6)); PC(18:2(9Z,12Z)/20:4(5E,8Z,12Z,14Z)-OH(11R)); PC(18:2(9Z,12Z)/20:4(5Z,7E,11Z,14Z)-OH(9)); PC(18:2(9Z,12Z)/20:4(5Z,8Z,10E,14Z)-OH(12S)); PC(18:2(9Z,12Z)/20:4(5Z,8Z,11Z,13E)+=O(15)); PC(18:2(9Z,12Z)/20:4(5Z,8Z,11Z,13E)-OH(15S)); PC(18:2(9Z,12Z)/20:4(5Z,8Z,11Z,14Z)-OH(16R)); PC(18:2(9Z,12Z)/20:4(5Z,8Z,11Z,14Z)-OH(17)); PC(18:2(9Z,12Z)/20:4(5Z,8Z,11Z,14Z)-OH(18R)); PC(18:2(9Z,12Z)/20:4(5Z,8Z,11Z,14Z)-OH(19S)); PC(18:2(9Z,12Z)/20:4(5Z,8Z,11Z,14Z)-OH(20)); PC(18:2(9Z,12Z)/20:4(6E,8Z,11Z,13E)-2OH(5S,15S)); PC(18:2(9Z,12Z)/20:4(6E,8Z,11Z,14Z)+=O(5)); PC(18:2(9Z,12Z)/20:4(6E,8Z,11Z,14Z)-OH(5S)); PC(18:2(9Z,12Z)/20:4(6Z,8E,10E,14Z)-2OH(5S,12R)); PC(18:2(9Z,12Z)/20:4(7E,9E,11Z,13E)-3OH(5S,6R,15S)); PC(18:2(9Z,12Z)/20:4(8Z,11Z,14Z,17Z)-2OH(5S,6R)); PC(18:2(9Z,12Z)/20:5(5Z,8Z,10E,14Z,17Z)-OH(12)); PC(18:2(9Z,12Z)/20:5(5Z,8Z,11Z,14Z,16E)-OH(18)); PC(18:2(9Z,12Z)/20:5(5Z,8Z,11Z,14Z,16E)-OH(18R)); PC(18:2(9Z,12Z)/20:5(6E,8Z,11Z,14Z,17Z)-OH(5)); PC(18:2(9Z,12Z)/20:5(7Z,9Z,11E,13E,17Z)-3OH(5,6,15)); PC(18:2(9Z,12Z)/22:5(4Z,7Z,10Z,13Z,19Z)-O(16,17)); PC(18:2(9Z,12Z)/22:6(4Z,7Z,10Z,12E,16Z,19Z)-OH(14)); PC(18:2(9Z,12Z)/22:6(4Z,7Z,10Z,13E,15E,19Z)-OH(17)); PC(18:2(9Z,12Z)/22:6(4Z,7Z,11E,13Z,15E,19Z)-2OH(10S,17)); PC(18:2(9Z,12Z)/22:6(4Z,8Z,10Z,13Z,16Z,19Z)-OH(7)); PC(18:2(9Z,12Z)/22:6(5Z,7Z,10Z,13Z,16Z,19Z)-OH(4)); PC(18:2(9Z,12Z)/22:6(5Z,8E,10Z,13Z,15E,19Z)-2OH(7S, 17S)); PC(18:2(9Z,12Z)/5-iso PGF2VI); PC(18:2(9Z,12Z)/6 keto-PGF1alpha); PC(18:2(9Z,12Z)/LTE4); PC(18:2(9Z,12Z)/PGD1); PC(18:2(9Z,12Z)/PGD2); PC(18:2(9Z,12Z)/PGE1); PC(18:2(9Z,12Z)/PGE2); PC(18:2(9Z,12Z)/PGF1alpha); PC(18:2(9Z,12Z)/PGJ2); PC(18:2(9Z,12Z)/TXB2); PC(18:3(10,12,15)-OH(9)/14:0); PC(18:3(10,12,15)-OH(9)/14:1(9Z)); PC(18:3(10,12,15)-OH(9)/15:0); PC(18:3(10,12,15)-OH(9)/16:0); PC(18:3(10,12,15)-OH(9)/16:1(9Z)); PC(18:3(10,12,15)-OH(9)/17:0); PC(18:3(10,12,15)-OH(9)/18:0); PC(18:3(10,12,15)-OH(9)/18:1(11Z)); PC(18:3(10,12,15)-OH(9)/18:1(9Z)); PC(18:3(10,12,15)-OH(9)/18:2(9Z,12Z)); PC(18:3(10,12,15)-OH(9)/18:3(6Z,9Z,12Z)); PC(18:3(10,12,15)-OH(9)/18:3(9Z,12Z,15Z)); PC(18:3(10,12,15)-OH(9)/18:4(6Z,9Z,12Z,15Z)); PC(18:3(10,12,15)-OH(9)/20:0); PC(18:3(10,12,15)-OH(9)/20:1(11Z)); PC(18:3(10,12,15)-OH(9)/20:2(11Z,14Z)); PC(18:3(10,12,15)-OH(9)/20:3(5Z,8Z,11Z)); PC(18:3(10,12,15)-OH(9)/20:3(8Z,11Z,14Z)); PC(18:3(10,12,15)-OH(9)/20:4(5Z,8Z,11Z,14Z)); PC(18:3(10,12,15)-OH(9)/20:4(8Z,11Z,14Z,17Z)); PC(18:3(10,12,15)-OH(9)/20:5(5Z,8Z,11Z,14Z,17Z)); PC(18:3(10,12,15)-OH(9)/22:0); PC(18:3(10,12,15)-OH(9)/22:1(13Z)); PC(18:3(10,12,15)-OH(9)/22:2(13Z,16Z)); PC(18:3(10,12,15)-OH(9)/22:3(10Z,13Z,16Z)); PC(18:3(10,12,15)-OH(9)/22:4(7Z,10Z,13Z,16Z)); PC(18:3(10,12,15)-OH(9)/22:5(4Z,7Z,10Z,13Z,16Z)); PC(18:3(10,12,15)-OH(9)/22:5(7Z,10Z,13Z,16Z,19Z)); PC(18:3(10,12,15)-OH(9)/22:6(4Z,7Z,10Z,13Z,16Z,19Z)); PC(18:3(10,12,15)-OH(9)/24:0); PC(18:3(10,12,15)-OH(9)/24:1(15Z)); PC(18:3(10,12,15)-OH(9)/2:0); PC(18:3(10,12,15)-OH(9)/DiMe(11,3)); PC(18:3(10,12,15)-OH(9)/DiMe(11,5)); PC(18:3(10,12,15)-OH(9)/DiMe(13,5)); PC(18:3(10,12,15)-OH(9)/DiMe(9,3)); PC(18:3(10,12,15)-OH(9)/DiMe(9,5)); PC(18:3(10,12,15)-OH(9)/P-16:0); PC(18:3(10,12,15)-OH(9)/P-18:0); PC(18:3(10,12,15)-OH(9)/P-18:1(11Z)); PC(18:3(10,12,15)-OH(9)/P-18:1(9Z)); PC(18:3(6Z,9Z,12Z)/18:1(12Z)-2OH(9,10)); PC(18:3(6Z,9Z,12Z)/18:1(12Z)-O(9S,10R)); PC(18:3(6Z,9Z,12Z)/18:1(9Z)-O(12,13)); PC(18:3(6Z,9Z,12Z)/18:2(10E,12Z)+=O(9)); PC(18:3(6Z,9Z,12Z)/18:2(9Z,11E)+=O(13)); PC(18:3(6Z,9Z,12Z)/18:3(10,12,15)-OH(9)); PC(18:3(6Z,9Z,12Z)/18:3(9,11,15)-OH(13)); PC(18:3(6Z,9Z,12Z)/20:3(5Z,11Z,14Z)-O(8,9)); PC(18:3(6Z,9Z,12Z)/20:3(5Z,8Z,11Z)-O(14R,15S)); PC(18:3(6Z,9Z,12Z)/20:3(5Z,8Z,14Z)-O(11S,12R)); PC(18:3(6Z,9Z,12Z)/20:3(6,8,11)-OH(5)); PC(18:3(6Z,9Z,12Z)/20:3(8Z,11Z,14Z)-2OH(5,6)); PC(18:3(6Z,9Z,12Z)/20:3(8Z,11Z,14Z)-O(5,6)); PC(18:3(6Z,9Z,12Z)/20:4(5E,8Z,12Z,14Z)-OH(11R)); PC(18:3(6Z,9Z,12Z)/20:4(5Z,7E,11Z,14Z)-OH(9)); PC(18:3(6Z,9Z,12Z)/20:4(5Z,8Z,10E,14Z)-OH(12S)); PC(18:3(6Z,9Z,12Z)/20:4(5Z,8Z,11Z,13E)+=O(15)); PC(18:3(6Z,9Z,12Z)/20:4(5Z,8Z,11Z,13E)-OH(15S)); PC(18:3(6Z,9Z,12Z)/20:4(5Z,8Z,11Z,14Z)-OH(16R)); PC(18:3(6Z,9Z,12Z)/20:4(5Z,8Z,11Z,14Z)-OH(17)); PC(18:3(6Z,9Z,12Z)/20:4(5Z,8Z,11Z,14Z)-OH(18R)); PC(18:3(6Z,9Z,12Z)/20:4(5Z,8Z,11Z,14Z)-OH(19S)); PC(18:3(6Z,9Z,12Z)/20:4(5Z,8Z,11Z,14Z)-OH(20)); PC(18:3(6Z,9Z,12Z)/20:4(6E,8Z,11Z,13E)-2OH(5S,15S)); PC(18:3(6Z,9Z,12Z)/20:4(6E,8Z,11Z,14Z)+=O(5)); PC(18:3(6Z,9Z,12Z)/20:4(6E,8Z,11Z,14Z)-OH(5S)); PC(18:3(6Z,9Z,12Z)/20:4(6Z,8E,10E,14Z)-2OH(5S,12R)); PC(18:3(6Z,9Z,12Z)/20:4(7E,9E,11Z,13E)-3OH(5S,6R,15S)); PC(18:3(6Z,9Z,12Z)/20:4(8Z,11Z,14Z,17Z)-2OH(5S,6R)); PC(18:3(6Z,9Z,12Z)/20:5(5Z,8Z,10E,14Z,17Z)-OH(12)); PC(18:3(6Z,9Z,12Z)/20:5(5Z,8Z,11Z,14Z,16E)-OH(18)); PC(18:3(6Z,9Z,12Z)/20:5(5Z,8Z,11Z,14Z,16E)-OH(18R)); PC(18:3(6Z,9Z,12Z)/20:5(6E,8Z,11Z,14Z,17Z)-OH(5)); PC(18:3(6Z,9Z,12Z)/20:5(7Z,9Z,11E,13E,17Z)-3OH(5,6,15)); PC(18:3(6Z,9Z,12Z)/22:5(4Z,7Z,10Z,13Z,19Z)-O(16,17)); PC(18:3(6Z,9Z,12Z)/22:6(4Z,7Z,10Z,12E,16Z,19Z)-OH(14)); PC(18:3(6Z,9Z,12Z)/22:6(4Z,7Z,10Z,13E,15E,19Z)-OH(17)); PC(18:3(6Z,9Z,12Z)/22:6(4Z,7Z,11E,13Z,15E,19Z)-2OH(10S,17)); PC(18:3(6Z,9Z,12Z)/22:6(4Z,8Z,10Z,13Z,16Z,19Z)-OH(7)); PC(18:3(6Z,9Z,12Z)/22:6(5Z,7Z,10Z,13Z,16Z,19Z)-OH(4)); PC(18:3(6Z,9Z,12Z)/22:6(5Z,8E,10Z,13Z,15E,19Z)-2OH(7S, 17S)); PC(18:3(6Z,9Z,12Z)/5-iso PGF2VI); PC(18:3(6Z,9Z,12Z)/6 keto-PGF1alpha); PC(18:3(6Z,9Z,12Z)/LTE4); PC(18:3(6Z,9Z,12Z)/PGD1); PC(18:3(6Z,9Z,12Z)/PGD2); PC(18:3(6Z,9Z,12Z)/PGE1); PC(18:3(6Z,9Z,12Z)/PGE2); PC(18:3(6Z,9Z,12Z)/PGF1alpha); PC(18:3(6Z,9Z,12Z)/PGF2alpha); PC(18:3(6Z,9Z,12Z)/PGJ2); PC(18:3(6Z,9Z,12Z)/TXB2); PC(18:3(9,11,15)-OH(13)/14:0); PC(18:3(9,11,15)-OH(13)/14:1(9Z)); PC(18:3(9,11,15)-OH(13)/15:0); PC(18:3(9,11,15)-OH(13)/16:0); PC(18:3(9,11,15)-OH(13)/16:1(9Z)); PC(18:3(9,11,15)-OH(13)/17:0); PC(18:3(9,11,15)-OH(13)/18:0); PC(18:3(9,11,15)-OH(13)/18:1(11Z)); PC(18:3(9,11,15)-OH(13)/18:1(9Z)); PC(18:3(9,11,15)-OH(13)/18:2(9Z,12Z)); PC(18:3(9,11,15)-OH(13)/18:3(6Z,9Z,12Z)); PC(18:3(9,11,15)-OH(13)/18:3(9Z,12Z,15Z)); PC(18:3(9,11,15)-OH(13)/18:4(6Z,9Z,12Z,15Z)); PC(18:3(9,11,15)-OH(13)/20:0); PC(18:3(9,11,15)-OH(13)/20:1(11Z)); PC(18:3(9,11,15)-OH(13)/20:2(11Z,14Z)); PC(18:3(9,11,15)-OH(13)/20:3(5Z,8Z,11Z)); PC(18:3(9,11,15)-OH(13)/20:3(8Z,11Z,14Z)); PC(18:3(9,11,15)-OH(13)/20:4(5Z,8Z,11Z,14Z)); PC(18:3(9,11,15)-OH(13)/20:4(8Z,11Z,14Z,17Z)); PC(18:3(9,11,15)-OH(13)/20:5(5Z,8Z,11Z,14Z,17Z)); PC(18:3(9,11,15)-OH(13)/22:0); PC(18:3(9,11,15)-OH(13)/22:1(13Z)); PC(18:3(9,11,15)-OH(13)/22:2(13Z,16Z)); PC(18:3(9,11,15)-OH(13)/22:3(10Z,13Z,16Z)); PC(18:3(9,11,15)-OH(13)/22:4(7Z,10Z,13Z,16Z)); PC(18:3(9,11,15)-OH(13)/22:5(4Z,7Z,10Z,13Z,16Z)); PC(18:3(9,11,15)-OH(13)/22:5(7Z,10Z,13Z,16Z,19Z)); PC(18:3(9,11,15)-OH(13)/22:6(4Z,7Z,10Z,13Z,16Z,19Z)); PC(18:3(9,11,15)-OH(13)/24:0); PC(18:3(9,11,15)-OH(13)/24:1(15Z)); PC(18:3(9,11,15)-OH(13)/2:0); PC(18:3(9,11,15)-OH(13)/DiMe(11,3)); PC(18:3(9,11,15)-OH(13)/DiMe(11,5)); PC(18:3(9,11,15)-OH(13)/DiMe(13,5)); PC(18:3(9,11,15)-OH(13)/DiMe(9,3)); PC(18:3(9,11,15)-OH(13)/DiMe(9,5)); PC(18:3(9,11,15)-OH(13)/P-16:0); PC(18:3(9,11,15)-OH(13)/P-18:0); PC(18:3(9,11,15)-OH(13)/P-18:1(11Z)); PC(18:3(9,11,15)-OH(13)/P-18:1(9Z)); PC(18:3(9Z,12Z,15Z)/18:1(12Z)-2OH(9,10)); PC(18:3(9Z,12Z,15Z)/18:1(12Z)-O(9S,10R)); PC(18:3(9Z,12Z,15Z)/18:1(9Z)-O(12,13)); PC(18:3(9Z,12Z,15Z)/18:2(10E,12Z)+=O(9)); PC(18:3(9Z,12Z,15Z)/18:2(9Z,11E)+=O(13)); PC(18:3(9Z,12Z,15Z)/18:3(10,12,15)-OH(9)); PC(18:3(9Z,12Z,15Z)/18:3(9,11,15)-OH(13)); PC(18:3(9Z,12Z,15Z)/19:0); PC(18:3(9Z,12Z,15Z)/19:1(9Z)); PC(18:3(9Z,12Z,15Z)/20:3(5Z,11Z,14Z)-O(8,9)); PC(18:3(9Z,12Z,15Z)/20:3(5Z,8Z,11Z)-O(14R,15S)); PC(18:3(9Z,12Z,15Z)/20:3(5Z,8Z,14Z)-O(11S,12R)); PC(18:3(9Z,12Z,15Z)/20:3(6,8,11)-OH(5)); PC(18:3(9Z,12Z,15Z)/20:3(8Z,11Z,14Z)-2OH(5,6)); PC(18:3(9Z,12Z,15Z)/20:3(8Z,11Z,14Z)-O(5,6)); PC(18:3(9Z,12Z,15Z)/20:4(5E,8Z,12Z,14Z)-OH(11R)); PC(18:3(9Z,12Z,15Z)/20:4(5Z,7E,11Z,14Z)-OH(9)); PC(18:3(9Z,12Z,15Z)/20:4(5Z,8Z,10E,14Z)-OH(12S)); PC(18:3(9Z,12Z,15Z)/20:4(5Z,8Z,11Z,13E)+=O(15)); PC(18:3(9Z,12Z,15Z)/20:4(5Z,8Z,11Z,13E)-OH(15S)); PC(18:3(9Z,12Z,15Z)/20:4(5Z,8Z,11Z,14Z)-OH(16R)); PC(18:3(9Z,12Z,15Z)/20:4(5Z,8Z,11Z,14Z)-OH(17)); PC(18:3(9Z,12Z,15Z)/20:4(5Z,8Z,11Z,14Z)-OH(18R)); PC(18:3(9Z,12Z,15Z)/20:4(5Z,8Z,11Z,14Z)-OH(19S)); PC(18:3(9Z,12Z,15Z)/20:4(5Z,8Z,11Z,14Z)-OH(20)); PC(18:3(9Z,12Z,15Z)/20:4(6E,8Z,11Z,13E)-2OH(5S,15S)); PC(18:3(9Z,12Z,15Z)/20:4(6E,8Z,11Z,14Z)+=O(5)); PC(18:3(9Z,12Z,15Z)/20:4(6E,8Z,11Z,14Z)-OH(5S)); PC(18:3(9Z,12Z,15Z)/20:4(6Z,8E,10E,14Z)-2OH(5S,12R)); PC(18:3(9Z,12Z,15Z)/20:4(7E,9E,11Z,13E)-3OH(5S,6R,15S)); PC(18:3(9Z,12Z,15Z)/20:4(8Z,11Z,14Z,17Z)-2OH(5S,6R)); PC(18:3(9Z,12Z,15Z)/20:5(5Z,8Z,10E,14Z,17Z)-OH(12)); PC(18:3(9Z,12Z,15Z)/20:5(5Z,8Z,11Z,14Z,16E)-OH(18)); PC(18:3(9Z,12Z,15Z)/20:5(5Z,8Z,11Z,14Z,16E)-OH(18R)); PC(18:3(9Z,12Z,15Z)/20:5(6E,8Z,11Z,14Z,17Z)-OH(5)); PC(18:3(9Z,12Z,15Z)/20:5(7Z,9Z,11E,13E,17Z)-3OH(5,6,15)); PC(18:3(9Z,12Z,15Z)/22:5(4Z,7Z,10Z,13Z,19Z)-O(16,17)); PC(18:3(9Z,12Z,15Z)/22:6(4Z,7Z,10Z,12E,16Z,19Z)-OH(14)); PC(18:3(9Z,12Z,15Z)/22:6(4Z,7Z,10Z,13E,15E,19Z)-OH(17)); PC(18:3(9Z,12Z,15Z)/22:6(4Z,7Z,11E,13Z,15E,19Z)-2OH(10S,17)); PC(18:3(9Z,12Z,15Z)/22:6(4Z,8Z,10Z,13Z,16Z,19Z)-OH(7)); PC(18:3(9Z,12Z,15Z)/22:6(5Z,7Z,10Z,13Z,16Z,19Z)-OH(4)); PC(18:3(9Z,12Z,15Z)/22:6(5Z,8E,10Z,13Z,15E,19Z)-2OH(7S, 17S)); PC(18:3(9Z,12Z,15Z)/5-iso PGF2VI); PC(18:3(9Z,12Z,15Z)/6 keto-PGF1alpha); PC(18:3(9Z,12Z,15Z)/LTE4); PC(18:3(9Z,12Z,15Z)/PGD1); PC(18:3(9Z,12Z,15Z)/PGD2); PC(18:3(9Z,12Z,15Z)/PGE1); PC(18:3(9Z,12Z,15Z)/PGE2); PC(18:3(9Z,12Z,15Z)/PGF1alpha); PC(18:3(9Z,12Z,15Z)/PGF2alpha); PC(18:3(9Z,12Z,15Z)/PGJ2); PC(18:3(9Z,12Z,15Z)/TXB2); PC(18:4(6Z,9Z,12Z,15Z)/18:1(12Z)-2OH(9,10)); PC(18:4(6Z,9Z,12Z,15Z)/18:1(12Z)-O(9S,10R)); PC(18:4(6Z,9Z,12Z,15Z)/18:1(9Z)-O(12,13)); PC(18:4(6Z,9Z,12Z,15Z)/18:2(10E,12Z)+=O(9)); PC(18:4(6Z,9Z,12Z,15Z)/18:2(9Z,11E)+=O(13)); PC(18:4(6Z,9Z,12Z,15Z)/18:3(10,12,15)-OH(9)); PC(18:4(6Z,9Z,12Z,15Z)/18:3(9,11,15)-OH(13)); PC(18:4(6Z,9Z,12Z,15Z)/20:3(5Z,11Z,14Z)-O(8,9)); PC(18:4(6Z,9Z,12Z,15Z)/20:3(5Z,8Z,11Z)-O(14R,15S)); PC(18:4(6Z,9Z,12Z,15Z)/20:3(5Z,8Z,14Z)-O(11S,12R)); PC(18:4(6Z,9Z,12Z,15Z)/20:3(6,8,11)-OH(5)); PC(18:4(6Z,9Z,12Z,15Z)/20:3(8Z,11Z,14Z)-2OH(5,6)); PC(18:4(6Z,9Z,12Z,15Z)/20:3(8Z,11Z,14Z)-O(5,6)); PC(18:4(6Z,9Z,12Z,15Z)/20:4(5E,8Z,12Z,14Z)-OH(11R)); PC(18:4(6Z,9Z,12Z,15Z)/20:4(5Z,7E,11Z,14Z)-OH(9)); PC(18:4(6Z,9Z,12Z,15Z)/20:4(5Z,8Z,10E,14Z)-OH(12S)); PC(18:4(6Z,9Z,12Z,15Z)/20:4(5Z,8Z,11Z,13E)+=O(15)); PC(18:4(6Z,9Z,12Z,15Z)/20:4(5Z,8Z,11Z,13E)-OH(15S)); PC(18:4(6Z,9Z,12Z,15Z)/20:4(5Z,8Z,11Z,14Z)-OH(16R)); PC(18:4(6Z,9Z,12Z,15Z)/20:4(5Z,8Z,11Z,14Z)-OH(17)); PC(18:4(6Z,9Z,12Z,15Z)/20:4(5Z,8Z,11Z,14Z)-OH(18R)); PC(18:4(6Z,9Z,12Z,15Z)/20:4(5Z,8Z,11Z,14Z)-OH(19S)); PC(18:4(6Z,9Z,12Z,15Z)/20:4(5Z,8Z,11Z,14Z)-OH(20)); PC(18:4(6Z,9Z,12Z,15Z)/20:4(6E,8Z,11Z,13E)-2OH(5S,15S)); PC(18:4(6Z,9Z,12Z,15Z)/20:4(6E,8Z,11Z,14Z)+=O(5)); PC(18:4(6Z,9Z,12Z,15Z)/20:4(6E,8Z,11Z,14Z)-OH(5S)); PC(18:4(6Z,9Z,12Z,15Z)/20:4(6Z,8E,10E,14Z)-2OH(5S,12R)); PC(18:4(6Z,9Z,12Z,15Z)/20:4(7E,9E,11Z,13E)-3OH(5S,6R,15S)); PC(18:4(6Z,9Z,12Z,15Z)/20:4(8Z,11Z,14Z,17Z)-2OH(5S,6R)); PC(18:4(6Z,9Z,12Z,15Z)/20:5(5Z,8Z,10E,14Z,17Z)-OH(12)); PC(18:4(6Z,9Z,12Z,15Z)/20:5(5Z,8Z,11Z,14Z,16E)-OH(18)); PC(18:4(6Z,9Z,12Z,15Z)/20:5(5Z,8Z,11Z,14Z,16E)-OH(18R)); PC(18:4(6Z,9Z,12Z,15Z)/20:5(6E,8Z,11Z,14Z,17Z)-OH(5)); PC(18:4(6Z,9Z,12Z,15Z)/20:5(7Z,9Z,11E,13E,17Z)-3OH(5,6,15)); PC(18:4(6Z,9Z,12Z,15Z)/22:5(4Z,7Z,10Z,13Z,19Z)-O(16,17)); PC(18:4(6Z,9Z,12Z,15Z)/22:6(4Z,7Z,10Z,12E,16Z,19Z)-OH(14)); PC(18:4(6Z,9Z,12Z,15Z)/22:6(4Z,7Z,10Z,13E,15E,19Z)-OH(17)); PC(18:4(6Z,9Z,12Z,15Z)/22:6(4Z,7Z,11E,13Z,15E,19Z)-2OH(10S,17)); PC(18:4(6Z,9Z,12Z,15Z)/22:6(4Z,8Z,10Z,13Z,16Z,19Z)-OH(7)); PC(18:4(6Z,9Z,12Z,15Z)/22:6(5Z,7Z,10Z,13Z,16Z,19Z)-OH(4)); PC(18:4(6Z,9Z,12Z,15Z)/22:6(5Z,8E,10Z,13Z,15E,19Z)-2OH(7S, 17S)); PC(18:4(6Z,9Z,12Z,15Z)/5-iso PGF2VI); PC(18:4(6Z,9Z,12Z,15Z)/6 keto-PGF1alpha); PC(18:4(6Z,9Z,12Z,15Z)/LTE4); PC(18:4(6Z,9Z,12Z,15Z)/PGD1); PC(18:4(6Z,9Z,12Z,15Z)/PGD2); PC(18:4(6Z,9Z,12Z,15Z)/PGE1); PC(18:4(6Z,9Z,12Z,15Z)/PGE2); PC(18:4(6Z,9Z,12Z,15Z)/PGF1alpha); PC(18:4(6Z,9Z,12Z,15Z)/PGF2alpha); PC(18:4(6Z,9Z,12Z,15Z)/PGJ2); PC(18:4(6Z,9Z,12Z,15Z)/TXB2); PC(20:0/18:1(12Z)-2OH(9,10)); PC(20:0/18:1(12Z)-O(9S,10R)); PC(20:0/18:1(9Z)-O(12,13)); PC(20:0/18:2(10E,12Z)+=O(9)); PC(20:0/18:2(9Z,11E)+=O(13)); PC(20:0/18:3(10,12,15)-OH(9)); PC(20:0/18:3(9,11,15)-OH(13)); PC(20:0/20:3(5Z,11Z,14Z)-O(8,9)); PC(20:0/20:3(5Z,8Z,11Z)-O(14R,15S)); PC(20:0/20:3(5Z,8Z,14Z)-O(11S,12R)); PC(20:0/20:3(6,8,11)-OH(5)); PC(20:0/20:3(8Z,11Z,14Z)-2OH(5,6)); PC(20:0/20:3(8Z,11Z,14Z)-O(5,6)); PC(20:0/20:4(5E,8Z,12Z,14Z)-OH(11R)); PC(20:0/20:4(5Z,7E,11Z,14Z)-OH(9)); PC(20:0/20:4(5Z,8Z,10E,14Z)-OH(12S)); PC(20:0/20:4(5Z,8Z,11Z,13E)+=O(15)); PC(20:0/20:4(5Z,8Z,11Z,13E)-OH(15S)); PC(20:0/20:4(5Z,8Z,11Z,14Z)-OH(16R)); PC(20:0/20:4(5Z,8Z,11Z,14Z)-OH(17)); PC(20:0/20:4(5Z,8Z,11Z,14Z)-OH(18R)); PC(20:0/20:4(5Z,8Z,11Z,14Z)-OH(19S)); PC(20:0/20:4(5Z,8Z,11Z,14Z)-OH(20)); PC(20:0/20:4(6E,8Z,11Z,13E)-2OH(5S,15S)); PC(20:0/20:4(6E,8Z,11Z,14Z)+=O(5)); PC(20:0/20:4(6E,8Z,11Z,14Z)-OH(5S)); PC(20:0/20:4(6Z,8E,10E,14Z)-2OH(5S,12R)); PC(20:0/20:4(7E,9E,11Z,13E)-3OH(5S,6R,15S)); PC(20:0/20:4(8Z,11Z,14Z,17Z)-2OH(5S,6R)); PC(20:0/20:5(5Z,8Z,10E,14Z,17Z)-OH(12)); PC(20:0/20:5(5Z,8Z,11Z,14Z,16E)-OH(18)); PC(20:0/20:5(5Z,8Z,11Z,14Z,16E)-OH(18R)); PC(20:0/20:5(6E,8Z,11Z,14Z,17Z)-OH(5)); PC(20:0/20:5(7Z,9Z,11E,13E,17Z)-3OH(5,6,15)); PC(20:0/22:5(4Z,7Z,10Z,13Z,19Z)-O(16,17)); PC(20:0/22:6(4Z,7Z,10Z,12E,16Z,19Z)-OH(14)); PC(20:0/22:6(4Z,7Z,10Z,13E,15E,19Z)-OH(17)); PC(20:0/22:6(4Z,7Z,11E,13Z,15E,19Z)-2OH(10S,17)); PC(20:0/22:6(4Z,8Z,10Z,13Z,16Z,19Z)-OH(7)); PC(20:0/22:6(5Z,7Z,10Z,13Z,16Z,19Z)-OH(4)); PC(20:0/22:6(5Z,8E,10Z,13Z,15E,19Z)-2OH(7S, 17S)); PC(20:0/5-iso PGF2VI); PC(20:0/6 keto-PGF1alpha); PC(20:0/LTE4); PC(20:0/PGD1); PC(20:0/PGD2); PC(20:0/PGE1); PC(20:0/PGE2); PC(20:0/PGF1alpha); PC(20:0/PGF2alpha); PC(20:0/PGJ2); PC(20:0/TXB2); PC(20:1(11Z)/18:1(12Z)-2OH(9,10)); PC(20:1(11Z)/18:1(12Z)-O(9S,10R)); PC(20:1(11Z)/18:1(9Z)-O(12,13)); PC(20:1(11Z)/18:2(10E,12Z)+=O(9)); PC(20:1(11Z)/18:2(9Z,11E)+=O(13)); PC(20:1(11Z)/18:3(10,12,15)-OH(9)); PC(20:1(11Z)/18:3(9,11,15)-OH(13)); PC(20:1(11Z)/20:3(5Z,11Z,14Z)-O(8,9)); PC(20:1(11Z)/20:3(5Z,8Z,11Z)-O(14R,15S)); PC(20:1(11Z)/20:3(5Z,8Z,14Z)-O(11S,12R)); PC(20:1(11Z)/20:3(6,8,11)-OH(5)); PC(20:1(11Z)/20:3(8Z,11Z,14Z)-2OH(5,6)); PC(20:1(11Z)/20:3(8Z,11Z,14Z)-O(5,6)); PC(20:1(11Z)/20:4(5E,8Z,12Z,14Z)-OH(11R)); PC(20:1(11Z)/20:4(5Z,7E,11Z,14Z)-OH(9)); PC(20:1(11Z)/20:4(5Z,8Z,10E,14Z)-OH(12S)); PC(20:1(11Z)/20:4(5Z,8Z,11Z,13E)+=O(15)); PC(20:1(11Z)/20:4(5Z,8Z,11Z,13E)-OH(15S)); PC(20:1(11Z)/20:4(5Z,8Z,11Z,14Z)-OH(16R)); PC(20:1(11Z)/20:4(5Z,8Z,11Z,14Z)-OH(17)); PC(20:1(11Z)/20:4(5Z,8Z,11Z,14Z)-OH(18R)); PC(20:1(11Z)/20:4(5Z,8Z,11Z,14Z)-OH(19S)); PC(20:1(11Z)/20:4(5Z,8Z,11Z,14Z)-OH(20)); PC(20:1(11Z)/20:4(6E,8Z,11Z,13E)-2OH(5S,15S)); PC(20:1(11Z)/20:4(6E,8Z,11Z,14Z)+=O(5)); PC(20:1(11Z)/20:4(6E,8Z,11Z,14Z)-OH(5S)); PC(20:1(11Z)/20:4(6Z,8E,10E,14Z)-2OH(5S,12R)); PC(20:1(11Z)/20:4(7E,9E,11Z,13E)-3OH(5S,6R,15S)); PC(20:1(11Z)/20:4(8Z,11Z,14Z,17Z)-2OH(5S,6R)); PC(20:1(11Z)/20:5(5Z,8Z,10E,14Z,17Z)-OH(12)); PC(20:1(11Z)/20:5(5Z,8Z,11Z,14Z,16E)-OH(18)); PC(20:1(11Z)/20:5(5Z,8Z,11Z,14Z,16E)-OH(18R)); PC(20:1(11Z)/20:5(6E,8Z,11Z,14Z,17Z)-OH(5)); PC(20:1(11Z)/20:5(7Z,9Z,11E,13E,17Z)-3OH(5,6,15)); PC(20:1(11Z)/22:5(4Z,7Z,10Z,13Z,19Z)-O(16,17)); PC(20:1(11Z)/22:6(4Z,7Z,10Z,12E,16Z,19Z)-OH(14)); PC(20:1(11Z)/22:6(4Z,7Z,10Z,13E,15E,19Z)-OH(17)); PC(20:1(11Z)/22:6(4Z,7Z,11E,13Z,15E,19Z)-2OH(10S,17)); PC(20:1(11Z)/22:6(4Z,8Z,10Z,13Z,16Z,19Z)-OH(7)); PC(20:1(11Z)/22:6(5Z,7Z,10Z,13Z,16Z,19Z)-OH(4)); PC(20:1(11Z)/22:6(5Z,8E,10Z,13Z,15E,19Z)-2OH(7S, 17S)); PC(20:1(11Z)/5-iso PGF2VI); PC(20:1(11Z)/6 keto-PGF1alpha); PC(20:1(11Z)/LTE4); PC(20:1(11Z)/PGD1); PC(20:1(11Z)/PGD2); PC(20:1(11Z)/PGE1); PC(20:1(11Z)/PGE2); PC(20:1(11Z)/PGF1alpha); PC(20:1(11Z)/PGF2alpha); PC(20:1(11Z)/PGJ2); PC(20:1(11Z)/TXB2); PC(20:2(11Z,14Z)/18:1(12Z)-2OH(9,10)); PC(20:2(11Z,14Z)/18:1(12Z)-O(9S,10R)); PC(20:2(11Z,14Z)/18:1(9Z)-O(12,13)); PC(20:2(11Z,14Z)/18:2(10E,12Z)+=O(9)); PC(20:2(11Z,14Z)/18:2(9Z,11E)+=O(13)); PC(20:2(11Z,14Z)/18:3(10,12,15)-OH(9)); PC(20:2(11Z,14Z)/18:3(9,11,15)-OH(13)); PC(20:2(11Z,14Z)/20:3(5Z,11Z,14Z)-O(8,9)); PC(20:2(11Z,14Z)/20:3(5Z,8Z,11Z)-O(14R,15S)); PC(20:2(11Z,14Z)/20:3(5Z,8Z,14Z)-O(11S,12R)); PC(20:2(11Z,14Z)/20:3(6,8,11)-OH(5)); PC(20:2(11Z,14Z)/20:3(8Z,11Z,14Z)-2OH(5,6)); PC(20:2(11Z,14Z)/20:3(8Z,11Z,14Z)-O(5,6)); PC(20:2(11Z,14Z)/20:4(5E,8Z,12Z,14Z)-OH(11R)); PC(20:2(11Z,14Z)/20:4(5Z,7E,11Z,14Z)-OH(9)); PC(20:2(11Z,14Z)/20:4(5Z,8Z,10E,14Z)-OH(12S)); PC(20:2(11Z,14Z)/20:4(5Z,8Z,11Z,13E)+=O(15)); PC(20:2(11Z,14Z)/20:4(5Z,8Z,11Z,13E)-OH(15S)); PC(20:2(11Z,14Z)/20:4(5Z,8Z,11Z,14Z)-OH(16R)); PC(20:2(11Z,14Z)/20:4(5Z,8Z,11Z,14Z)-OH(17)); PC(20:2(11Z,14Z)/20:4(5Z,8Z,11Z,14Z)-OH(18R)); PC(20:2(11Z,14Z)/20:4(5Z,8Z,11Z,14Z)-OH(19S)); PC(20:2(11Z,14Z)/20:4(5Z,8Z,11Z,14Z)-OH(20)); PC(20:2(11Z,14Z)/20:4(6E,8Z,11Z,13E)-2OH(5S,15S)); PC(20:2(11Z,14Z)/20:4(6E,8Z,11Z,14Z)+=O(5)); PC(20:2(11Z,14Z)/20:4(6E,8Z,11Z,14Z)-OH(5S)); PC(20:2(11Z,14Z)/20:4(6Z,8E,10E,14Z)-2OH(5S,12R)); PC(20:2(11Z,14Z)/20:4(7E,9E,11Z,13E)-3OH(5S,6R,15S)); PC(20:2(11Z,14Z)/20:4(8Z,11Z,14Z,17Z)-2OH(5S,6R)); PC(20:2(11Z,14Z)/20:5(5Z,8Z,10E,14Z,17Z)-OH(12)); PC(20:2(11Z,14Z)/20:5(5Z,8Z,11Z,14Z,16E)-OH(18)); PC(20:2(11Z,14Z)/20:5(5Z,8Z,11Z,14Z,16E)-OH(18R)); PC(20:2(11Z,14Z)/20:5(6E,8Z,11Z,14Z,17Z)-OH(5)); PC(20:2(11Z,14Z)/20:5(7Z,9Z,11E,13E,17Z)-3OH(5,6,15)); PC(20:2(11Z,14Z)/22:5(4Z,7Z,10Z,13Z,19Z)-O(16,17)); PC(20:2(11Z,14Z)/22:6(4Z,7Z,10Z,12E,16Z,19Z)-OH(14)); PC(20:2(11Z,14Z)/22:6(4Z,7Z,10Z,13E,15E,19Z)-OH(17)); PC(20:2(11Z,14Z)/22:6(4Z,7Z,11E,13Z,15E,19Z)-2OH(10S,17)); PC(20:2(11Z,14Z)/22:6(4Z,8Z,10Z,13Z,16Z,19Z)-OH(7)); PC(20:2(11Z,14Z)/22:6(5Z,7Z,10Z,13Z,16Z,19Z)-OH(4)); PC(20:2(11Z,14Z)/22:6(5Z,8E,10Z,13Z,15E,19Z)-2OH(7S, 17S)); PC(20:2(11Z,14Z)/5-iso PGF2VI); PC(20:2(11Z,14Z)/6 keto-PGF1alpha); PC(20:2(11Z,14Z)/LTE4); PC(20:2(11Z,14Z)/PGD1); PC(20:2(11Z,14Z)/PGD2); PC(20:2(11Z,14Z)/PGE1); PC(20:2(11Z,14Z)/PGE2); PC(20:2(11Z,14Z)/PGF1alpha); PC(20:2(11Z,14Z)/PGF2alpha); PC(20:2(11Z,14Z)/PGJ2); PC(20:2(11Z,14Z)/TXB2); PC(20:3(5Z,11Z,14Z)-O(8,9)/14:0); PC(20:3(5Z,11Z,14Z)-O(8,9)/14:1(9Z)); PC(20:3(5Z,11Z,14Z)-O(8,9)/15:0); PC(20:3(5Z,11Z,14Z)-O(8,9)/16:0); PC(20:3(5Z,11Z,14Z)-O(8,9)/16:1(9Z)); PC(20:3(5Z,11Z,14Z)-O(8,9)/17:0); PC(20:3(5Z,11Z,14Z)-O(8,9)/18:0); PC(20:3(5Z,11Z,14Z)-O(8,9)/18:1(11Z)); PC(20:3(5Z,11Z,14Z)-O(8,9)/18:1(9Z)); PC(20:3(5Z,11Z,14Z)-O(8,9)/18:2(9Z,12Z)); PC(20:3(5Z,11Z,14Z)-O(8,9)/18:3(6Z,9Z,12Z)); PC(20:3(5Z,11Z,14Z)-O(8,9)/18:3(9Z,12Z,15Z)); PC(20:3(5Z,11Z,14Z)-O(8,9)/18:4(6Z,9Z,12Z,15Z)); PC(20:3(5Z,11Z,14Z)-O(8,9)/20:0); PC(20:3(5Z,11Z,14Z)-O(8,9)/20:1(11Z)); PC(20:3(5Z,11Z,14Z)-O(8,9)/20:2(11Z,14Z)); PC(20:3(5Z,11Z,14Z)-O(8,9)/20:3(8Z,11Z,14Z)); PC(20:3(5Z,11Z,14Z)-O(8,9)/20:4(5Z,8Z,11Z,14Z)); PC(20:3(5Z,11Z,14Z)-O(8,9)/20:4(8Z,11Z,14Z,17Z)); PC(20:3(5Z,11Z,14Z)-O(8,9)/20:5(5Z,8Z,11Z,14Z,17Z)); PC(20:3(5Z,11Z,14Z)-O(8,9)/22:0); PC(20:3(5Z,11Z,14Z)-O(8,9)/22:1(13Z)); PC(20:3(5Z,11Z,14Z)-O(8,9)/22:2(13Z,16Z)); PC(20:3(5Z,11Z,14Z)-O(8,9)/22:3(10Z,13Z,16Z)); PC(20:3(5Z,11Z,14Z)-O(8,9)/22:4(7Z,10Z,13Z,16Z)); PC(20:3(5Z,11Z,14Z)-O(8,9)/22:5(4Z,7Z,10Z,13Z,16Z)); PC(20:3(5Z,11Z,14Z)-O(8,9)/22:5(7Z,10Z,13Z,16Z,19Z)); PC(20:3(5Z,11Z,14Z)-O(8,9)/22:6(4Z,7Z,10Z,13Z,16Z,19Z)); PC(20:3(5Z,11Z,14Z)-O(8,9)/24:0); PC(20:3(5Z,11Z,14Z)-O(8,9)/24:1(15Z)); PC(20:3(5Z,11Z,14Z)-O(8,9)/2:0); PC(20:3(5Z,11Z,14Z)-O(8,9)/DiMe(11,3)); PC(20:3(5Z,11Z,14Z)-O(8,9)/DiMe(11,5)); PC(20:3(5Z,11Z,14Z)-O(8,9)/DiMe(13,5)); PC(20:3(5Z,11Z,14Z)-O(8,9)/DiMe(9,3)); PC(20:3(5Z,11Z,14Z)-O(8,9)/DiMe(9,5)); PC(20:3(5Z,11Z,14Z)-O(8,9)/P-16:0); PC(20:3(5Z,11Z,14Z)-O(8,9)/P-18:0); PC(20:3(5Z,11Z,14Z)-O(8,9)/P-18:1(11Z)); PC(20:3(5Z,11Z,14Z)-O(8,9)/P-18:1(9Z)); PC(20:3(5Z,8Z,11Z)-O(14R,15S)/14:0); PC(20:3(5Z,8Z,11Z)-O(14R,15S)/14:1(9Z)); PC(20:3(5Z,8Z,11Z)-O(14R,15S)/15:0); PC(20:3(5Z,8Z,11Z)-O(14R,15S)/16:0); PC(20:3(5Z,8Z,11Z)-O(14R,15S)/16:1(9Z)); PC(20:3(5Z,8Z,11Z)-O(14R,15S)/17:0); PC(20:3(5Z,8Z,11Z)-O(14R,15S)/18:0); PC(20:3(5Z,8Z,11Z)-O(14R,15S)/18:1(11Z)); PC(20:3(5Z,8Z,11Z)-O(14R,15S)/18:1(9Z)); PC(20:3(5Z,8Z,11Z)-O(14R,15S)/18:2(9Z,12Z)); PC(20:3(5Z,8Z,11Z)-O(14R,15S)/18:3(6Z,9Z,12Z)); PC(20:3(5Z,8Z,11Z)-O(14R,15S)/18:3(9Z,12Z,15Z)); PC(20:3(5Z,8Z,11Z)-O(14R,15S)/18:4(6Z,9Z,12Z,15Z)); PC(20:3(5Z,8Z,11Z)-O(14R,15S)/20:0); PC(20:3(5Z,8Z,11Z)-O(14R,15S)/20:1(11Z)); PC(20:3(5Z,8Z,11Z)-O(14R,15S)/20:2(11Z,14Z)); PC(20:3(5Z,8Z,11Z)-O(14R,15S)/20:3(5Z,8Z,11Z)); PC(20:3(5Z,8Z,11Z)-O(14R,15S)/20:3(8Z,11Z,14Z)); PC(20:3(5Z,8Z,11Z)-O(14R,15S)/20:4(5Z,8Z,11Z,14Z)); PC(20:3(5Z,8Z,11Z)-O(14R,15S)/20:4(8Z,11Z,14Z,17Z)); PC(20:3(5Z,8Z,11Z)-O(14R,15S)/20:5(5Z,8Z,11Z,14Z,17Z)); PC(20:3(5Z,8Z,11Z)-O(14R,15S)/22:0); PC(20:3(5Z,8Z,11Z)-O(14R,15S)/22:1(13Z)); PC(20:3(5Z,8Z,11Z)-O(14R,15S)/22:2(13Z,16Z)); PC(20:3(5Z,8Z,11Z)-O(14R,15S)/22:3(10Z,13Z,16Z)); PC(20:3(5Z,8Z,11Z)-O(14R,15S)/22:4(7Z,10Z,13Z,16Z)); PC(20:3(5Z,8Z,11Z)-O(14R,15S)/22:5(4Z,7Z,10Z,13Z,16Z)); PC(20:3(5Z,8Z,11Z)-O(14R,15S)/22:5(7Z,10Z,13Z,16Z,19Z)); PC(20:3(5Z,8Z,11Z)-O(14R,15S)/22:6(4Z,7Z,10Z,13Z,16Z,19Z)); PC(20:3(5Z,8Z,11Z)-O(14R,15S)/24:0); PC(20:3(5Z,8Z,11Z)-O(14R,15S)/24:1(15Z)); PC(20:3(5Z,8Z,11Z)-O(14R,15S)/2:0); PC(20:3(5Z,8Z,11Z)-O(14R,15S)/DiMe(11,3)); PC(20:3(5Z,8Z,11Z)-O(14R,15S)/DiMe(11,5)); PC(20:3(5Z,8Z,11Z)-O(14R,15S)/DiMe(13,5)); PC(20:3(5Z,8Z,11Z)-O(14R,15S)/DiMe(9,3)); PC(20:3(5Z,8Z,11Z)-O(14R,15S)/DiMe(9,5)); PC(20:3(5Z,8Z,11Z)-O(14R,15S)/P-16:0); PC(20:3(5Z,8Z,11Z)-O(14R,15S)/P-18:0); PC(20:3(5Z,8Z,11Z)-O(14R,15S)/P-18:1(11Z)); PC(20:3(5Z,8Z,11Z)-O(14R,15S)/P-18:1(9Z)); PC(20:3(5Z,8Z,11Z)/18:1(12Z)-2OH(9,10)); PC(20:3(5Z,8Z,11Z)/18:1(12Z)-O(9S,10R)); PC(20:3(5Z,8Z,11Z)/18:1(9Z)-O(12,13)); PC(20:3(5Z,8Z,11Z)/18:2(10E,12Z)+=O(9)); PC(20:3(5Z,8Z,11Z)/18:2(9Z,11E)+=O(13)); PC(20:3(5Z,8Z,11Z)/18:3(10,12,15)-OH(9)); PC(20:3(5Z,8Z,11Z)/18:3(9,11,15)-OH(13)); PC(20:3(5Z,8Z,11Z)/20:3(5Z,11Z,14Z)-O(8,9)); PC(20:3(5Z,8Z,11Z)/20:3(5Z,8Z,11Z)-O(14R,15S)); PC(20:3(5Z,8Z,11Z)/20:3(5Z,8Z,14Z)-O(11S,12R)); PC(20:3(5Z,8Z,11Z)/20:3(6,8,11)-OH(5)); PC(20:3(5Z,8Z,11Z)/20:3(8Z,11Z,14Z)-2OH(5,6)); PC(20:3(5Z,8Z,11Z)/20:3(8Z,11Z,14Z)-O(5,6))